A KEGG organism pathway
Organism: Clostridium perfringens 13 (Prokaryotes > Bacteria > Clostridia > Clostridium)
Projected from a reference pathway through KEGG orthologs, so not all of it need apply to this organism.

## Genes
- CPE0147: beta-glucuronidase [K01195; EC 3.2.1.31]
- CPE0324: probable glycosyl hydrolase [K01206; EC 3.2.1.51]
- CPE1876: conserved hypothetical protein [K01206; EC 3.2.1.51]
- CPE1364: conserved hypothetical protein [K12373; EC 3.2.1.52]
- CPE0553: exo-alpha-sialidase [K01186; EC 3.2.1.18]
- CPE0725: exo-alpha-sialidase [K01186; EC 3.2.1.18]
- CPE0191: hyaluronidase [K01197; EC 3.2.1.35]
- CPE0881: hyaluronidase [K01197; EC 3.2.1.35]
- CPE1234: hyaluronidase [K01197; EC 3.2.1.35]
- CPE1279: hyaluronidase [K01197; EC 3.2.1.35]
- CPE1523: hyaluronidase [K01197; EC 3.2.1.35]

Name of this pathway: Lysosome - Clostridium perfringens 13
KEGG pathway cpe04142
Class: Cellular Processes > Transport and catabolism
